draft (Fxe/biomodels): One carbon pool by folate
Organism: an organism or community that the file does not name
8 reactions.

1. 5-methyltetrahydrofolate:ferredoxin oxidoreductase, EC 1.5.7.1
   2 H+ + 2 Reduced ferredoxin + 5_10-Methylenetetrahydrofolate <=> 2 Oxidized ferredoxin + 5-Methyltetrahydrofolate  (cytoplasm)

2. 5,10-methylenetetrahydrofolate:NADP+ oxidoreductase, EC 1.5.1.5, 3.5.4.9
   NADP+ + 5_10-Methylenetetrahydrofolate <=> NADPH + 5_10-Methenyltetrahydrofolate  (cytoplasm)

3. 5,10-Methenyltetrahydrofolate 5-hydrolase, EC 1.5.1.5, 3.5.4.9
   H2O + 5_10-Methenyltetrahydrofolate <=> H+ + 10-Formyltetrahydrofolate  (cytoplasm)

4. Formate:tetrahydrofolate ligase, EC 1.5.1.5, 3.5.4.9
   ATP + Formate + Tetrahydrofolate <=> ADP + Orthophosphate + 10-Formyltetrahydrofolate  (cytoplasm)

5. 10-Formyltetrahydrofolate:L-methionyl-tRNA N-formyltransferase, EC 2.1.2.9
   10-Formyltetrahydrofolate + L-Methionyl-tRNA <=> H+ + Tetrahydrofolate + N-Formylmethionyl-tRNA  (cytoplasm)

6. 5,6,7,8-tetrahydrofolate:NADP+ oxidoreductase, EC 1.5.1.3
   NADP+ + Tetrahydrofolate <=> NADPH + H+ + Dihydrofolate  (cytoplasm)

7. 5-methyltetrahydrofolate:NADP+ oxidoreductase, EC 1.5.1.20
   NADPH + H+ + 5_10-Methylenetetrahydrofolate => NADP+ + 5-Methyltetrahydrofolate  (cytoplasm)

8. 5-methyltetrahydrofolate:NAD+ oxidoreductase, EC 1.5.1.20
   NADH + H+ + 5_10-Methylenetetrahydrofolate => NAD+ + 5-Methyltetrahydrofolate  (cytoplasm)